One subsystem of SRR9274822.asm1 (Gibbons-Lab/2021_microbiome_course_data), a genome-scale metabolic model of an organism or community that the file does not name: 4 reactions and 2 genes.
The model file names no subsystems; reactions are grouped by the subsystem or pathway that their identifiers have in BiGG, VMH, KEGG or MetaCyc, so a group may be only a fragment of its pathway.

- ATP [cytosol] + Chloramphenicol [cytosol] + H2O [cytosol] => ADP [cytosol] + Chloramphenicol [extracellular space] + H+ [cytosol] + Phosphate [cytosol]. Chloramphenicol extrusion via ABC system, encoded by k141_33_119.
- Formaldehyde [cytosol] + H+ [periplasm] => Formaldehyde [periplasm] + H+ [cytosol]. Formaldehyde extrusion  pp, encoded by k141_56_124.
- H+ [periplasm] + Indole 3 acetate [cytosol] => H+ [cytosol] + Indole 3 acetate [periplasm]. Indole 3 acetic acid export  periplasm, no gene assigned.
- ATP [cytosol] + H2O [cytosol] + Phenylethyl alcohol [cytosol] => ADP [cytosol] + H+ [cytosol] + Phenylethyl alcohol [extracellular space] + Phosphate [cytosol]. Phenylethanol extrusiont via ABC system, encoded by k141_33_119.

Subsystem: Transport, solvent extrusion